Amino acids and related molecules in an organism or community that the file does not name
Subsystem of SRR9220187.asm1 (Gibbons-Lab/2021_microbiome_course_data), a genome-scale metabolic model of an organism or community that the file does not name. It holds 18 reactions and 9 genes.
The model file names no subsystems; reactions are grouped by the subsystem or pathway that their identifiers have in BiGG, VMH, KEGG or MetaCyc, so a group may be only a fragment of its pathway.

1. Tetrahydrodipicolinate acetyltransferase, EC 2.3.1.-, 2.3.1.89
   Acetyl-CoA + H2O + 2,3,4,5-Tetrahydrodipicolinate <-> N Acetyl L 2 amino 6 oxopimelate + Coenzyme A  (cytosol)
   Genes: k141_77_11
   Rhea 13085, 13086; KEGG R04364; MetaNetX MNXR95864

2. Acetyl L L diaminopimelate aminotransferase
   N Acetyl L 2 amino 6 oxopimelate + L-Glutamate -> N6 Acetyl LL 2 6 diaminopimelate + 2-Oxoglutarate  (cytosol)
   Genes: k141_77_15
   MetaNetX MNXR95903

3. N6 acetyl LL 2 6 diaminoheptanedioate amidohydrolase
   N6 Acetyl LL 2 6 diaminopimelate + H2O <-> LL-2,6-Diaminoheptanedioate + Acetate  (cytosol)
   Genes: k141_77_14
   MetaNetX MNXR95477

4. Histidinol phosphate transaminase, EC 2.6.1.9
   L-Glutamate + 3-(Imidazol-4-yl)-2-oxopropyl phosphate <-> 2-Oxoglutarate + L-Histidinol phosphate  (cytosol)
   Rhea 23744, 23745; KEGG R03243; MetaNetX MNXR95852

5. Formimidoylglutamase, EC 3.5.3.8
   N-Formimidoyl-L-glutamate + H2O -> Formamide + L-Glutamate  (cytosol)
   Rhea 22492, 22493; KEGG R02285; MetaNetX MNXR99593

6. 3 hydroxyisobutyryl CoA hydrolase, EC 3.1.2.4
   H2O + S 3 Hydroxyisobutyryl CoA C25H38N7O18P3S -> 3-Hydroxy-2-methylpropanoate + Coenzyme A + 2 H+  (cytosol)
   MetaNetX MNXR137943

7. 3 hydroxyisobutyrate dehydrogenase
   3-Hydroxy-2-methylpropanoate + Nicotinamide adenine dinucleotide -> 2-Methyl-3-oxopropanoate + H+ + Nicotinamide adenine dinucleotide - reduced  (cytosol)
   Genes: k141_4_49
   MetaNetX MNXR100632

8. Ornithine carbamoyltransferase, EC 2.1.3.3
   Carbamoyl phosphate + L Ornithine <-> L-Citrulline + H+ + Phosphate  (cytosol)
   Genes: k141_23_78
   Rhea 19513, 19514; KEGG R01398; MetaNetX MNXR102137

9. Sulfinoalanine decarboxylase, EC 4.1.1.15, 4.1.1.29
   L-Cysteate + H+ -> CO2 + Taurine  (cytosol)
   Rhea 25221, 25222; KEGG R01682; MetaNetX MNXR101032

10. O succinylhomoserine lyase  methanethiol, EC 4.2.99.9
   Methanethiol + O-Succinyl-L-homoserine -> H+ + L-Methionine + Succinate  (cytosol)
   Genes: k141_77_3
   MetaNetX MNXR104383

11. L methionine R oxide  H2O2
   Hydrogen peroxide + L-Methionine -> H2O + L methionine R oxide  (cytosol)
   Genes: k141_43_11
   MetaNetX MNXR101486

12. L methionine R oxide reductase  trdrd
   L methionine R oxide + Reduced thioredoxin -> H2O + L-Methionine + Oxidized thioredoxin  (cytosol)
   Genes: k141_43_11
   MetaNetX MNXR101485

13. L methionine S oxide reductase  H2O2
   Hydrogen peroxide + L-Methionine -> H2O + L Methionine S oxide  (cytosol)
   Genes: k141_51_8
   MetaNetX MNXR101479

14. L methionine S oxide reductase  trdrd, EC 1.8.4.13, 1.8.4.14
   L Methionine S oxide + Reduced thioredoxin -> H2O + L-Methionine + Oxidized thioredoxin  (cytosol)
   Genes: k141_51_8
   KEGG R02025; MetaNetX MNXR101484

15. Tryptophanase  L cysteine, EC 4.4.1.1, 4.4.1.28, 4.4.1.8
   L-Cysteine + H2O -> Hydrogen sulfide + Ammonium + Pyruvate  (cytosol)
   Genes: k141_77_3
   Rhea 24931, 24932; KEGG R00782; MetaNetX MNXR96994

16. 2 keto 4 methylthiobutyrate transamination
   2-keto-4-methylthiobutyrate + L-Aspartate -> L-Methionine + Oxaloacetate  (cytosol)
   Genes: k141_164_15
   MetaNetX MNXR105129

17. Imidazoleglycerol phosphate dehydratase, EC 4.2.1.19
   D-erythro-1-(Imidazol-4-yl)glycerol 3-phosphate -> H2O + 3-(Imidazol-4-yl)-2-oxopropyl phosphate  (cytosol)
   Rhea 11040, 11041; KEGG R03457; MetaNetX MNXR100813

18. Phosphoribosyl AMP cyclohydrolase, EC 3.5.4.19
   H2O + 1-(5-Phosphoribosyl)-AMP -> 1-(5-Phosphoribosyl)-5-[(5-phosphoribosylamino)methylideneamino]imidazole-4-carboxamide  (cytosol)
   Rhea 20049, 20050; KEGG R04037; MetaNetX MNXR103154